Lactobacillus ruminis S23 (Tjmoutinho/Lactobacillus): Pantothenate and CoA biosynthesis
Organism: Ligilactobacillus ruminis S23
10 reactions and 5 genes.
The model file names no subsystems; reactions are grouped by the subsystem or pathway that their identifiers have in BiGG, VMH, KEGG or MetaCyc, so a group may be only a fragment of its pathway.

reaction | equation | compartment | EC | gene rule | PMID
ATP:pantothenate 4'-phosphotransferase | ATP + PAN ⇌ ADP + H+ + 4-phosphopantothenate | cytosol | 2.7.1.33 | 1402207_._4_._peg_._337 or 1402207_._4_._peg_._337 | -
(R)-4'-Phosphopantothenate:L-cysteine ligase | CTP + L-Cysteine + 4-phosphopantothenate → PPi + CMP + 2 H+ + (R)-4'-Phosphopantothenoyl-L-cysteine | cytosol | 6.3.2.5 | 1402207_._4_._peg_._60 | -
ATP:pantothenate 4'-phosphotransferase | ATP + N-Pantothenoylcysteine ⇌ ADP + H+ + (R)-4'-Phosphopantothenoyl-L-cysteine | cytosol | 2.7.1.33 | 1402207_._4_._peg_._337 | -
N-[(R)-4'-Phosphopantothenoyl]-L-cysteine carboxy-lyase | H+ + (R)-4'-Phosphopantothenoyl-L-cysteine → CO2 + Phosphopantetheine | cytosol | 4.1.1.36 | 1402207_._4_._peg_._60 and 1402207_._4_._peg_._60 | -
ATP:pantetheine-4'-phosphate adenylyltransferase | ATP + Phosphopantetheine ⇌ PPi + Dephospho-CoA | cytosol | 2.7.7.3 | 1402207_._4_._peg_._803 | -
ATP:dephospho-CoA 3'-phosphotransferase | ATP + Dephospho-CoA → ADP + CoA + H+ | cytosol | 2.7.1.24 | 1402207_._4_._peg_._1449 | -
ATP:pantothenate 4'-phosphotransferase | ATP + Pantetheine ⇌ ADP + H+ + Phosphopantetheine | cytosol | 2.7.1.33, 2.7.1.34 | 1402207_._4_._peg_._337 | -
(R)-4'-Phosphopantothenate:L-cysteine ligase | ATP + L-Cysteine + 4-phosphopantothenate → PPi + AMP + 2 H+ + (R)-4'-Phosphopantothenoyl-L-cysteine | cytosol | 6.3.2.5, 6.3.2.51 | 1402207_._4_._peg_._60 | -
5,10-Methylenetetrahydrofolate:3-methyl-2-oxobutanoate hydroxymethyltransferase | H2O + 3-Methyl-2-oxobutanoate + 5-10-Methylenetetrahydrofolate ⇌ Tetrahydrofolate + 2-Dehydropantoate | cytosol | 2.1.2.11 | 1402207_._4_._peg_._1236 | -
CoA:apo-[acyl-carrier-protein] pantetheinephosphotransferase | CoA + apo-ACP → Adenosine 3-5-bisphosphate + ACP | cytosol | 2.7.8.-, 2.7.8.7 | - | -